One subsystem of PlantCoreMetabolism v2.0.0 (cropsinsilico/tissue-specific-FBA-models), a genome-scale metabolic model of an organism or community that the file does not name: 5 reactions.

1. FERREDOXIN--NITRITE-REDUCTASE-RXN:Ferredoxin--nitrite reductase, EC 1.7.7.1
   6 Reduced_ferredoxins + Nitrite + 8 H+ → NH3 + 6 Oxidized_ferredoxins + 2 H2O  (plastid)

2. NITRATE-REDUCTASE-NADH-RXN:NIL, EC 1.7.1.1
   NADH + H+ + Nitrate → Nitrite + H2O + NAD  (cytoplasm)

3. GLUTAMINESYN-RXN:Glutamate--ammonia ligase, EC 6.3.1.2
   0.35 aATP + L-Glutamate + NH3 + 0.65 ATP → L-Glutamine + 0.3 aPi + 0.55 H+ + 0.7 Pi + 0.5 ADP + 0.5 aADP  (cytoplasm)

4. GLUTAMINESYN-RXN:Glutamate--ammonia ligase, EC 6.3.1.2
   0.1 aATP + L-Glutamate + 0.9 ATP + NH3 → 0.9 H+ + 0.2 aADP + 0.8 ADP + L-Glutamine + Pi  (mitochondrion)

5. GLUTAMINESYN-RXN:Glutamate--ammonia ligase, EC 6.3.1.2
   NH3 + 0.1 aATP + L-Glutamate + 0.9 ATP → L-Glutamine + 0.2 aADP + 0.8 ADP + 0.9 H+ + Pi  (plastid)

Subsystem: nitratereductionII(assimilatory)